Purine catabolism in Actinomyces turicensis ACS-279-V-Col4
Subsystem of AGORA 1.03 Actinomyces turicensis ACS-279-V-Col4, a genome-scale metabolic model of Actinomyces turicensis ACS-279-V-Col4. It holds 11 reactions and 10 genes.

1. 5aizc decarboxylase
   5-amino-1-(5-phospho-D-ribosyl)imidazole-4-carboxylate + H+ => 5-amino-1-(5-phospho-D-ribosyl)imidazole + CO2  (cytosol)
   Genes: (g.28017.CDS.1109 and g.28017.CDS.1004) or g.28017.CDS.1004 or g.28017.CDS.1109

2. Adenosine Deaminase, EC 3.5.4.4
   Adenosine + H2O + H+ => Inosine + Ammonium  (cytosol)
   Genes: g.28017.CDS.981 or g.28017.CDS.1544 or g.28017.CDS.381

3. Purine-Nucleoside Phosphorylase (Inosine), EC 2.4.2.1, 2.4.2.15
   Inosine + phosphate <=> Hypoxanthine + alpha-D-Ribose 1-phosphate  (cytosol)
   Genes: g.28017.CDS.985

4. Purine-Nucleoside Phosphorylase (Deoxyinosine), EC 2.4.2.1, 2.4.2.4
   Deoxyinosine + phosphate <=> 2-Deoxy-D-ribose 1-phosphate + Hypoxanthine  (cytosol)
   Genes: g.28017.CDS.985

5. Purine-Nucleoside Phosphorylase (Deoxyadenosine), EC 2.4.2.1
   2-deoxyadenosine + phosphate <=> 2-Deoxy-D-ribose 1-phosphate + Adenine  (cytosol)
   Genes: g.28017.CDS.985

6. Purine-Nucleoside Phosphorylase (Deoxyguanosine), EC 2.4.2.1, 2.4.2.4
   Deoxyguanosine + phosphate <=> 2-Deoxy-D-ribose 1-phosphate + Guanine  (cytosol)
   Genes: g.28017.CDS.985

7. Guanine Deaminase, EC 3.5.4.3
   Guanine + H2O + H+ => Ammonium + Xanthine  (cytosol)
   Genes: g.28017.CDS.381 or g.28017.CDS.1544 or g.28017.CDS.981

8. xanthine phosphoribosyltransferase, EC 2.4.2.22, 2.4.2.8
   5-Phospho-alpha-D-ribose 1-diphosphate + Xanthine => Diphosphate + Xanthosine 5-phosphate  (cytosol)
   Genes: g.28017.CDS.530 or g.28017.CDS.978

9. Purine-Nucleoside Phosphorylase (Guanosine), EC 2.4.2.1, 2.4.2.15
   Guanosine + phosphate <=> Guanine + alpha-D-Ribose 1-phosphate  (cytosol)
   Genes: g.28017.CDS.985

10. adenosine hydrolase, EC 3.2.2.1, 3.2.2.7, 3.2.2.8
   Adenosine + H2O => Adenine + D-ribose  (cytosol)
   Genes: g.28017.CDS.1598 or g.28017.CDS.998

11. 5-Nucleotidase (IMP), EC 3.1.3.5, 3.1.3.99
   H2O + IMP => Inosine + phosphate  (cytosol)

Genes: g.28017.CDS.1109, g.28017.CDS.1004, g.28017.CDS.981, g.28017.CDS.1544, g.28017.CDS.381, g.28017.CDS.1598, g.28017.CDS.998, g.28017.CDS.985, g.28017.CDS.530, g.28017.CDS.978